One subsystem of Roseibacterium-elongatum (paromita98/RECONSTRUCTION-OF-GENOME-SCALE-METABOLIC-MODEL), a genome-scale metabolic model of Roseicyclus elongatus: 6 reactions and 3 genes.

1. 4-Coumarate:CoA ligase (AMP-forming), EC 6.2.1.12
   ATP + CoA + 4-Coumarate => PPi + H+ + AMP + 4-Coumaroyl-CoA  (cytosol)

2. Caffeate:CoA ligase (AMP-forming), EC 6.2.1.12
   ATP + CoA + Caffeate => PPi + H+ + AMP + Caffeoyl-CoA  (cytosol)

3. Ferulate:CoA ligase (AMP-forming), EC 6.2.1.34
   ATP + CoA + Ferulate => PPi + H+ + AMP + Feruloyl-CoA  (cytosol)
   Genes: NZ_CP004372_1_176562_175000 or NZ_CP004372_1_564909_566279 or NZ_CP004372_1_686528_685026

4. Sinapate:CoA ligase (AMP-forming), EC 6.2.1.12
   ATP + CoA + Sinapate => PPi + H+ + AMP + Sinapoyl-CoA  (cytosol)

5. trans-Cinnamate:CoA ligase (AMP-forming), EC 6.2.1.12
   ATP + CoA + (E)-Cinnamate => PPi + H+ + AMP + Cinnamoyl-CoA  (cytosol)

6. 4-coumarate:CoA ligase (AMP-forming), EC 6.2.1.12
   ATP + CoA + 5-Hydroxyferulate => PPi + AMP + 5-Hydroxyferuloyl-CoA  (cytosol)

Genes: NZ_CP004372_1_176562_175000, NZ_CP004372_1_564909_566279, NZ_CP004372_1_686528_685026

Subsystem: flavonoid biosynthesis